Pathway: Biosynthesis of nucleotide sugars - Staphylococcus xylosus C2a
KEGG pathway sxo01250
Organism: Staphylococcus xylosus C2a (Prokaryotes > Bacteria > Bacilli > Staphylococcus)
Projected from a reference pathway through KEGG orthologs, so not all of it need apply to this organism.
Class: Pathway map

## UDP-MurNAc biosynthesis, Fru-6P => UDP-MurNAc (module M00995, complete in this genome)
1. D-Fructose 6-phosphate => D-Glucosamine 6-phosphate. L-Glutamine + D-Fructose 6-phosphate <=> L-Glutamate + D-Glucosamine 6-phosphate (R00768, EC 2.6.1.16). Catalysed by glutamine---fructose-6-phosphate transaminase (isomerizing): glmS (SXYL_00777).
2. D-Glucosamine 6-phosphate => alpha-D-Glucosamine 1-phosphate. alpha-D-Glucosamine 1-phosphate <=> D-Glucosamine 6-phosphate (R02060, EC 5.4.2.10). Catalysed by phosphoglucosamine mutase: glmM (SXYL_00772).
3. alpha-D-Glucosamine 1-phosphate => N-Acetyl-alpha-D-glucosamine 1-phosphate. Acetyl-CoA + alpha-D-Glucosamine 1-phosphate <=> CoA + N-Acetyl-alpha-D-glucosamine 1-phosphate (R05332, EC 2.3.1.157). Catalysed by bifunctional UDP-N-acetylglucosamine pyrophosphorylase / glucosamine-1-phosphate N-acetyltransferase: glmU (SXYL_02431).
4. N-Acetyl-alpha-D-glucosamine 1-phosphate => UDP-N-acetyl-alpha-D-glucosamine. UTP + N-Acetyl-alpha-D-glucosamine 1-phosphate <=> Diphosphate + UDP-N-acetyl-alpha-D-glucosamine (R00416, EC 2.7.7.23). Catalysed by bifunctional UDP-N-acetylglucosamine pyrophosphorylase / glucosamine-1-phosphate N-acetyltransferase: glmU.
5. UDP-N-acetyl-alpha-D-glucosamine => UDP-N-acetyl-3-(1-carboxyvinyl)-D-glucosamine. Phosphoenolpyruvate + UDP-N-acetyl-alpha-D-glucosamine <=> UDP-N-acetyl-3-(1-carboxyvinyl)-D-glucosamine + Orthophosphate (R00660, EC 2.5.1.7). Catalysed by UDP-N-acetylglucosamine 1-carboxyvinyltransferase: murA1 (SXYL_00809), murA2 (SXYL_00833).
6. UDP-N-acetyl-3-(1-carboxyvinyl)-D-glucosamine => UDP-N-acetylmuramate. UDP-N-acetylmuramate + NAD+ <=> UDP-N-acetyl-3-(1-carboxyvinyl)-D-glucosamine + NADH + H+ (R03191, EC 1.3.1.98). Catalysed by UDP-N-acetylmuramate dehydrogenase: murB (SXYL_02110). Alternatively: UDP-N-acetylmuramate + NADP+ <=> UDP-N-acetyl-3-(1-carboxyvinyl)-D-glucosamine + NADPH + H+ (R03192, EC 1.3.1.98). Catalysed by UDP-N-acetylmuramate dehydrogenase: murB.

## UDP-Glc biosynthesis, Glc => UDP-Glc (module M00549, complete in this genome)
1. alpha-D-Glucose => alpha-D-Glucose 6-phosphate. ATP + alpha-D-Glucose <=> ADP + alpha-D-Glucose 6-phosphate (R01786, EC 2.7.1.2). Catalysed by glucokinase: glkA (SXYL_01308).
2. alpha-D-Glucose 6-phosphate => D-Glucose 1-phosphate. D-Glucose 1-phosphate <=> alpha-D-Glucose 6-phosphate (R00959, EC 5.4.2.2). Catalysed by phosphoglucomutase: pgcA (SXYL_01881).
3. D-Glucose 1-phosphate => UDP-glucose. UTP + D-Glucose 1-phosphate <=> Diphosphate + UDP-glucose (R00289, EC 2.7.7.9). Catalysed by UTP--glucose-1-phosphate uridylyltransferase: gtaB2 (SXYL_02152).

## UDP-Gal biosynthesis, Gal => UDP-Gal (module M00554, complete in this genome)
1. alpha-D-Galactose => alpha-D-Galactose 1-phosphate. ATP + alpha-D-Galactose <=> ADP + alpha-D-Galactose 1-phosphate (R01092, EC 2.7.1.6). Catalysed by galactokinase: galk (SXYL_00672).
2. alpha-D-Galactose 1-phosphate => UDP-alpha-D-galactose. UDP-glucose + alpha-D-Galactose 1-phosphate <=> D-Glucose 1-phosphate + UDP-alpha-D-galactose (R00955, EC 2.7.7.12). Catalysed by UDPglucose--hexose-1-phosphate uridylyltransferase: galT (SXYL_00674).

## Further reactions
  UDP-N-acetyl-2-amino-2-deoxy-D-glucuronate => UDP-2-acetamido-2-deoxy-alpha-D-ribo-hex-3-uluronate. UDP-N-acetyl-2-amino-2-deoxy-D-glucuronate + NAD+ <=> UDP-2-acetamido-2-deoxy-alpha-D-ribo-hex-3-uluronate + NADH + H+ (R10140, EC 1.1.1.335). Catalysed by UDP-N-acetyl-2-amino-2-deoxyglucuronate dehydrogenase: SXYL_01457.
  D-Fructose 6-phosphate <=> D-Mannose 6-phosphate. D-Mannose 6-phosphate <=> D-Fructose 6-phosphate (R00772, EC 5.3.1.8). Catalysed by mannose-6-phosphate isomerase: manA1 (SXYL_00279), manA2 (SXYL_00787).
  UDP-N-acetyl-alpha-D-glucosamine <=> UDP-N-acetyl-D-mannosamine (R00420, EC 5.1.3.14). Catalysed by UDP-N-acetylglucosamine 2-epimerase (non-hydrolysing): mnaA (SXYL_00822).
  UDP-glucose <=> UDP-alpha-D-galactose (R00291, EC 5.1.3.2). Catalysed by UDP-glucose 4-epimerase: galE (SXYL_00673).
  alpha-D-Glucose 6-phosphate <=> D-Fructose 6-phosphate (R13199, EC 5.3.1.9). Catalysed by glucose-6-phosphate isomerase: pgi (SXYL_01960).
  D-Fructose => D-Fructose 6-phosphate. ATP + D-Fructose <=> ADP + D-Fructose 6-phosphate (R00760, EC 2.7.1.4). Catalysed by fructokinase: scrK (SXYL_00888).

## Modules complete in this genome
  UDP-Glc biosynthesis, Glc => UDP-Glc (M00549)
  UDP-Gal biosynthesis, Gal => UDP-Gal (M00554)
  UDP-GlcNAc biosynthesis, prokaryotes, Fru-6P => UDP-GlcNAc (M00909)
  UDP-MurNAc biosynthesis, Fru-6P => UDP-MurNAc (M00995)
